Path2Models BMID000000142172: genome-scale metabolic model of Gluconobacter oxydans H24
Generated automatically from KEGG and MetaCyc with the SuBliMinaL Toolbox for the Path2Models project (PMID 24180668). The file also holds 932 placeholder transport steps without genes, one for each metabolite, which are not listed.

The model has 867 reactions, 1806 metabolites and 569 genes. Metabolites by compartment: intracellular 887, extracellular 886, biomass 33.
The model assigns no subsystems; reactions are grouped by the KEGG pathway of their KEGG reaction, so a group may be only a fragment of its pathway. Arrows are two-way because the pipeline did not curate directions.

Subsystems (reactions, genes):
- Purine metabolism: 67, 62
- Pyrimidine metabolism: 46, 44
- Porphyrin and chlorophyll metabolism: 43, 33
- Fatty acid biosynthesis: 42, 16
- Glycolysis / Gluconeogenesis: 38, 36
- Arginine and proline metabolism: 38, 26
- Cysteine and methionine metabolism: 34, 28
- Pyruvate metabolism: 32, 30
- Phenylalanine, tyrosine and tryptophan biosynthesis: 31, 21
- Pentose phosphate pathway: 26, 27
- Methane metabolism: 25, 38
- Glycine, serine and threonine metabolism: 25, 29
- Alanine, aspartate and glutamate metabolism: 24, 23
- Valine, leucine and isoleucine biosynthesis: 24, 10
- Amino sugar and nucleotide sugar metabolism: 23, 19
- Glyoxylate and dicarboxylate metabolism: 22, 22
- Glycerophospholipid metabolism: 22, 21
- Aminoacyl-tRNA biosynthesis: 22, 27
- Citrate cycle (TCA cycle): 20, 14
- Starch and sucrose metabolism: 19, 18
- One carbon pool by folate: 19, 15
- Folate biosynthesis: 18, 11
- Carbon fixation in photosynthetic organisms: 17, 16
- Carbon fixation pathways in prokaryotes: 17, 30
- Glutathione metabolism: 17, 23
- Reactions with no subsystem: 17, 29
- Lipopolysaccharide biosynthesis: 17, 14
- Biotin metabolism: 17, 15
- Ubiquinone and other terpenoid-quinone biosynthesis: 15, 11
- Pantothenate and CoA biosynthesis: 15, 11
- Lysine biosynthesis: 15, 13
- Peptidoglycan biosynthesis: 14, 10
- Terpenoid backbone biosynthesis: 14, 9
- Nicotinate and nicotinamide metabolism: 13, 11
- Sulfur metabolism: 12, 9
- Valine, leucine and isoleucine degradation: 11, 8
- Nitrogen metabolism: 11, 11
- Riboflavin metabolism: 11, 8
- Fructose and mannose metabolism: 10, 9
- Histidine metabolism: 9, 11
- Thiamine metabolism: 9, 10
- Vitamin B6 metabolism: 9, 6
- Butanoate metabolism: 8, 10
- Selenocompound metabolism: 8, 10
- Inositol phosphate metabolism: 7, 10
- Galactose metabolism: 7, 6
- Pentose and glucuronate interconversions: 7, 6
- D-Glutamine and D-glutamate metabolism: 7, 10
- Phenylalanine metabolism: 7, 8
- Chlorocyclohexane and chlorobenzene degradation: 7, 3
- Streptomycin biosynthesis: 7, 8
- Carotenoid biosynthesis: 7, 2
- Tyrosine metabolism: 6, 10
- Chloroalkane and chloroalkene degradation: 6, 7
- Propanoate metabolism: 6, 10
- Biosynthesis of unsaturated fatty acids: 5, 8
- Cyanoamino acid metabolism: 5, 7
- Glycerolipid metabolism: 5, 7
- Ascorbate and aldarate metabolism: 4, 5
- beta-Alanine metabolism: 4, 3
- C5-Branched dibasic acid metabolism: 4, 5
- Polyketide sugar unit biosynthesis: 4, 4
- Aminobenzoate degradation: 4, 4
- Lipoic acid metabolism: 4, 2
- Glucosinolate biosynthesis: 3, 1
- Tryptophan metabolism: 3, 6
- Taurine and hypotaurine metabolism: 3, 10
- Phosphonate and phosphinate metabolism: 3, 3
- Arachidonic acid metabolism: 3, 5
- Sphingolipid metabolism: 3, 3
- Toluene degradation: 3, 3
- Phenylpropanoid biosynthesis: 3, 1
- Lysine degradation: 2, 2
- Novobiocin biosynthesis: 2, 5
- Isoquinoline alkaloid biosynthesis: 2, 4
- Tropane, piperidine and pyridine alkaloid biosynthesis: 2, 4
- Fluorobenzoate degradation: 2, 2
- D-Alanine metabolism: 2, 2
- Naphthalene degradation: 2, 4
- Atrazine degradation: 2, 3
- Sesquiterpenoid and triterpenoid biosynthesis: 2, 2
- Ether lipid metabolism: 2, 3
- Glycosphingolipid biosynthesis - ganglio series: 2, 1
- Retinol metabolism: 2, 4
- Glycosaminoglycan degradation: 2, 1
- Benzoxazinoid biosynthesis: 1, 1
- Butirosin and neomycin biosynthesis: 1, 1
- Biosynthesis of vancomycin group antibiotics: 1, 1
- Tetracycline biosynthesis: 1, 6
- Aflatoxin biosynthesis: 1, 6
- Zeatin biosynthesis: 1, 1
- N-Glycan biosynthesis: 1, 2
- Penicillin and cephalosporin biosynthesis: 1, 1
- Biosynthesis of ansamycins: 1, 1
- Caprolactam degradation: 1, 2
- Styrene degradation: 1, 2

Biomass reaction BIOMASS_REACTION: glycine + L-tyrosine zwitterion + L-aspartate(1-) + L-lysinium(1+) + L-threonine zwitterion + L-isoleucine zwitterion + L-leucine zwitterion + L-valine zwitterion + L-argininium(1+) + L-asparagine zwitterion + glutamate(1-) + L-glutamine zwitterion + L-proline + L-histidine zwitterion + L-alanine zwitterion + L-serine + L-cysteine zwitterion + L-methionine zwitterion + L-phenylalanine + L-tryptophan zwitterion + AMP + GMP(3-) + CMP + UMP(2-) + dAMP + dGMP(2-) + dCMP(2-) + dTMP + glycogen + ATP => ADP + phosphate + biomass